One subsystem of Model Exported from COBRA Toolbox (emilpaulitz/PCM), a genome-scale metabolic model of an organism or community that the file does not name: 7 reactions and 7 genes.

1. AICAR transformylase, EC 2.1.2.3
   10-Formyltetrahydrofolate + 5-amino-1-(5-phospho-D-ribosyl)imidazole-4-carboxamide → 5,6,7,8-Tetrahydrofolate + 5-Formamidoimidazole-4-carboxamide ribotide  (chloroplast)
   Genes: ATAre_1_2G33330
   Rhea 22192, 22193; KEGG R04560; MetaNetX MNXR190625

2. PRAM_GAR lygase, EC 6.3.4.13
   Adenosine 5-triphosphate + Glycine + 5-phospho-beta-D-ribosylaminium → Adenosine 5-diphosphate + Orthophosphate + H+, proton + 5-phosphoribosylglycineamide  (chloroplast)
   Genes: ATAre_1_1G18690
   Rhea 17453, 17454; KEGG R04144; MetaNetX MNXR188698

3. MTHF_nfgar formyltransferase, EC 2.1.2.2
   10-Formyltetrahydrofolate + 5-phosphoribosylglycineamide → H+, proton + 5,6,7,8-Tetrahydrofolate + 5-phosphoribosyl-formylglycinamide  (chloroplast)
   Genes: ATAre_1_1G37630
   Rhea 15053, 15054; KEGG R04325; MetaNetX MNXR165700

4. FGAM_L-glutamate amido-ligase, EC 6.3.5.3
   H2O, water + Adenosine 5-triphosphate + Glutamine + 5-phosphoribosyl-formylglycinamide → Adenosine 5-diphosphate + Orthophosphate + Glutamate + H+, proton + 5-phosphoribosyl-N-formyl glycineamidine  (chloroplast)
   Genes: ATAre_1_1G65490
   Rhea 17129, 17130; KEGG R04463; MetaNetX MNXR165854

5. 2-Formamido-5-phospo-ribosyl acetamide cyclo-ligase, EC 6.3.3.1
   Adenosine 5-triphosphate + 5-phosphoribosyl-N-formyl glycineamidine → Adenosine 5-diphosphate + Orthophosphate + H+, proton + 5-Aminoimidazole ribonucleotide  (chloroplast)
   Genes: ATAre_1_3G50050
   Rhea 23032, 23033; KEGG R04208; MetaNetX MNXR108734

6. PIMCAR carboxy-lyase, EC 4.1.1.21
   CO2, carbon dioxide + 5-Aminoimidazole ribonucleotide → H+, proton + 5-amino-1-(5-phosphonato-D-ribosyl)imidazolium-4-carboxylate  (chloroplast)
   Genes: ATAre_1_2G35900
   Rhea 10792, 10793; KEGG R04209; MetaNetX MNXR108735

7. SAICAR synthetase, EC 6.3.2.6
   Adenosine 5-triphosphate + Aspartate + 5-amino-1-(5-phosphonato-D-ribosyl)imidazolium-4-carboxylate → Adenosine 5-diphosphate + Orthophosphate + 2 H+, proton + (2S)-2-[5-amino-1-(5-O-phosphonato-beta-D-ribosyl)imidazole-4-carboxamido]succinate  (chloroplast)
   Genes: ATAre_1_3G30180
   Rhea 22628, 22629; KEGG R04591; MetaNetX MNXR192576

Subsystem: IMP synthesis